Pathway: Biotin metabolism - Thermoanaerobacter sp. X513
KEGG pathway thx00780
Organism: Thermoanaerobacter sp. X513 (Prokaryotes > Bacteria > Clostridia > Thermoanaerobacter)
The steps and any description are KEGG's general ones. This genome's genes are matched to them by orthology.
Class: Metabolism > Metabolism of cofactors and vitamins

## Pimeloyl-ACP biosynthesis, BioC-BioH pathway, malonyl-ACP => pimeloyl-ACP (module M00572, partly present)
(1) Malonyl-[acyl-carrier protein] => Malonyl-[acp] methyl ester. Reaction R09543. No gene is listed for this step.
(2) Malonyl-[acp] methyl ester => 3-Ketoglutaryl-[acp] methyl ester. Malonyl-[acp] methyl ester + Malonyl-[acyl-carrier protein] <=> 3-Ketoglutaryl-[acp] methyl ester + CO2 + Acyl-carrier protein (R10115, EC 2.3.1.179). Catalysed by 3-oxoacyl-[acyl-carrier-protein] synthase II: Thet_1179.
(3) 3-Ketoglutaryl-[acp] methyl ester => 3-Hydroxyglutaryl-[acp] methyl ester. 3-Ketoglutaryl-[acp] methyl ester + NADPH + H+ <=> 3-Hydroxyglutaryl-[acp] methyl ester + NADP+ (R10116, EC 1.1.1.100). Catalysed by 3-oxoacyl-[acyl-carrier protein] reductase: Thet_0043, Thet_1177.
(4) 3-Hydroxyglutaryl-[acp] methyl ester => Enoylglutaryl-[acp] methyl ester. 3-Hydroxyglutaryl-[acp] methyl ester <=> Enoylglutaryl-[acp] methyl ester + H2O (R10117, EC 4.2.1.59). Catalysed by 3-hydroxyacyl-[acyl-carrier-protein] dehydratase: Thet_0149.
(5) Enoylglutaryl-[acp] methyl ester => Glutaryl-[acp] methyl ester. Reaction R10118. No gene is listed for this step.
(6) Glutaryl-[acp] methyl ester => 3-Ketopimeloyl-[acp] methyl ester. Glutaryl-[acp] methyl ester + Malonyl-[acyl-carrier protein] <=> 3-Ketopimeloyl-[acp] methyl ester + CO2 + Acyl-carrier protein (R10119, EC 2.3.1.179). Catalysed by 3-oxoacyl-[acyl-carrier-protein] synthase II: Thet_1179.
(7) 3-Ketopimeloyl-[acp] methyl ester => 3-Hydroxypimeloyl-[acp] methyl ester. 3-Ketopimeloyl-[acp] methyl ester + NADPH + H+ <=> 3-Hydroxypimeloyl-[acp] methyl ester + NADP+ (R10120, EC 1.1.1.100). Catalysed by 3-oxoacyl-[acyl-carrier protein] reductase: Thet_0043, Thet_1177.
(8) 3-Hydroxypimeloyl-[acp] methyl ester => Enoylpimeloyl-[acp] methyl ester. 3-Hydroxypimeloyl-[acp] methyl ester <=> Enoylpimeloyl-[acp] methyl ester + H2O (R10121, EC 4.2.1.59). Catalysed by 3-hydroxyacyl-[acyl-carrier-protein] dehydratase: Thet_0149.
(9) Enoylpimeloyl-[acp] methyl ester => Pimeloyl-[acyl-carrier protein] methyl ester. Reaction R10122. No gene is listed for this step.
(10) Pimeloyl-[acyl-carrier protein] methyl ester => Pimeloyl-[acyl-carrier protein]. Reaction R09725. No gene is listed for this step.

## Further reactions
Dethiobiotin => Biotin. Dethiobiotin + Sulfur donor + 2 S-Adenosyl-L-methionine + 2 e- + 2 H+ <=> Biotin + 2 L-Methionine + 2 5'-Deoxyadenosine (R01078, EC 2.8.1.6). Catalysed by biotin synthase: Thet_0618, Thet_1782.
Biotin => Biotinyl-5'-AMP. ATP + Biotin <=> Diphosphate + Biotinyl-5'-AMP (R01074, EC 6.3.4.15). Catalysed by BirA family transcriptional regulator, biotin operon repressor / biotin---[acetyl-CoA-carboxylase] ligase: Thet_1856.
Biotinyl-5'-AMP => Holo-[carboxylase]. Biotinyl-5'-AMP + Apo-[carboxylase] <=> AMP + Holo-[carboxylase] (R05145, EC 6.3.4.15). Catalysed by BirA family transcriptional regulator, biotin operon repressor / biotin---[acetyl-CoA-carboxylase] ligase: Thet_1856.
